One subsystem of model_aferrooxidans_tese (ruirnunes/MicrobialCommunity), a genome-scale metabolic model of an organism or community that the file does not name: 37 reactions and 26 genes.

1. L-Aspartate 4-semialdehyde + Orthophosphate + NADP+ <=> 4-Phospho-L-aspartate + NADPH + H+, EC 1.2.1.11
   NADP+ + L-Aspartate 4-semialdehyde + Orthophosphate <=> NADPH + H+ + 4-Phospho-L-aspartate  (cytoplasmic)
   Genes: Afer_0112

2. Acetyl-CoA + H2O + Oxaloacetate => Citrate + CoA, EC 2.3.3.3, 2.3.3.1
   Oxaloacetate + H2O + Acetyl-CoA => CoA + Citrate  (cytoplasmic)
   Genes: Afer_1835

3. Citrate <=> cis-Aconitate + H2O, EC 4.2.1.3
   Citrate <=> cis-Aconitate + H2O  (cytoplasmic)
   Genes: Afer_1408

4. Isocitrate <=> cis-Aconitate + H2O, EC 4.2.1.3
   Isocitrate <=> cis-Aconitate + H2O  (cytoplasmic)
   Genes: Afer_1408

5. Citrate <=> Isocitrate, EC 4.2.1.3
   Citrate <=> Isocitrate  (cytoplasmic)
   Genes: Afer_1408

6. Isocitrate + NADP+ <=> Oxalosuccinate + NADPH + H+, EC 1.1.1.42
   NADP+ + Isocitrate <=> Oxalosuccinate + NADPH + H+  (cytoplasmic)
   Genes: Afer_1881

7. Oxalosuccinate <=> 2-Oxoglutarate + CO2, EC 1.1.1.42
   Oxalosuccinate <=> CO2 + 2-Oxoglutarate  (cytoplasmic)
   Genes: Afer_1881

8. N-Acetylornithine + 2-Oxoglutarate <=> N-Acetyl-L-glutamate 5-semialdehyde + L-Glutamate, EC 2.6.1.11
   N-Acetylornithine + 2-Oxoglutarate <=> N-Acetyl-L-glutamate 5-semialdehyde + L-Glutamate  (cytoplasmic)
   Genes: Afer_0941 or Afer_0575 or Afer_1662 or Afer_0700

9. N-Acetyl-L-glutamate 5-semialdehyde + Orthophosphate + NADP+ <=> N-Acetyl-L-glutamate 5-phosphate + NADPH + H+, EC 1.2.1.38
   NADP+ + N-Acetyl-L-glutamate 5-semialdehyde + Orthophosphate <=> NADPH + N-Acetyl-L-glutamate 5-phosphate + H+  (cytoplasmic)
   Genes: Afer_1665

10. ATP + N-Acetyl-L-glutamate <=> ADP + N-Acetyl-L-glutamate 5-phosphate, EC 2.7.2.8
   N-Acetyl-L-glutamate + ATP <=> ADP + N-Acetyl-L-glutamate 5-phosphate  (cytoplasmic)
   Genes: Afer_1663

11. L-Phenylalanine + 2-Oxoglutarate <=> Phenylpyruvate + L-Glutamate, EC 2.6.1.57, 2.6.1.5, 2.6.1.1, 2.6.1.9
   L-Phenylalanine + 2-Oxoglutarate <=> Phenylpyruvate + L-Glutamate  (cytoplasmic)
   Genes: Afer_1531 or Afer_1110

12. L-Tyrosine + 2-Oxoglutarate <=> 3-(4-Hydroxyphenyl)pyruvate + L-Glutamate, EC 2.6.1.57, 2.6.1.5, 2.6.1.1, 2.6.1.9
   L-Tyrosine + 2-Oxoglutarate <=> 3-(4-Hydroxyphenyl)pyruvate + L-Glutamate  (cytoplasmic)
   Genes: Afer_1531 or Afer_1110

13. L-Isoleucine + 2-Oxoglutarate <=> (S)-3-Methyl-2-oxopentanoic acid + L-Glutamate, EC 2.6.1.42
   L-Isoleucine + 2-Oxoglutarate <=> (S)-3-Methyl-2-oxopentanoic acid + L-Glutamate  (cytoplasmic)
   Genes: Afer_1537

14. L-Valine + 2-Oxoglutarate <=> 3-Methyl-2-oxobutanoic acid + L-Glutamate, EC 2.6.1.42, 2.6.1.6
   L-Valine + 2-Oxoglutarate <=> L-Glutamate + 3-Methyl-2-oxobutanoic acid  (cytoplasmic)
   Genes: Afer_1537

15. Acetyl-CoA + 3-Methyl-2-oxobutanoic acid + H2O => alpha-Isopropylmalate + CoA, EC 2.3.3.13
   H2O + 3-Methyl-2-oxobutanoic acid + Acetyl-CoA => CoA + alpha-Isopropylmalate  (cytoplasmic)
   Genes: Afer_1529

16. alpha-Isopropylmalate <=> 2-Isopropylmaleate + H2O, EC 4.2.1.33
   alpha-Isopropylmalate <=> H2O + 2-Isopropylmaleate  (cytoplasmic)
   Genes: Afer_1534 or Afer_1533

17. (2R,3S)-3-Isopropylmalate <=> 2-Isopropylmaleate + H2O, EC 4.2.1.33
   (2R,3S)-3-Isopropylmalate <=> H2O + 2-Isopropylmaleate  (cytoplasmic)
   Genes: Afer_1534 or Afer_1533

18. L-Leucine + 2-Oxoglutarate <=> 4-Methyl-2-oxopentanoate + L-Glutamate, EC 2.6.1.42, 2.6.1.67, 2.6.1.6
   L-Leucine + 2-Oxoglutarate <=> 4-Methyl-2-oxopentanoate + L-Glutamate  (cytoplasmic)
   Genes: Afer_1537

19. L-Glutamate + Oxaloacetate <=> 2-Oxoglutarate + L-Aspartate
   Oxaloacetate + L-Glutamate <=> L-Aspartate + 2-Oxoglutarate  (cytoplasmic)

20. Isocitrate + NADP+ <=> 2-Oxoglutarate + CO2 + NADPH + H+, EC 1.1.1.42
   NADP+ + Isocitrate <=> NADPH + CO2 + 2-Oxoglutarate + H+  (cytoplasmic)
   Genes: Afer_1881

21. ATP + L-Aspartate => ADP + 4-Phospho-L-aspartate, EC 2.7.2.4
   L-Aspartate + ATP => ADP + 4-Phospho-L-aspartate  (cytoplasmic)
   Genes: Afer_0111

22. N-Acetylornithine + L-Glutamate => L-Ornithine + N-Acetyl-L-glutamate, EC 2.3.1.35
   N-Acetylornithine + L-Glutamate => N-Acetyl-L-glutamate + L-Ornithine  (cytoplasmic)
   Genes: Afer_1664

23. Acetyl-CoA + L-Glutamate <=> CoA + N-Acetyl-L-glutamate, EC 2.3.1.1
   L-Glutamate + Acetyl-CoA <=> N-Acetyl-L-glutamate + CoA  (cytoplasmic)
   Genes: Afer_1664

24. Acetyl-CoA + Pyruvate + H2O => (R)-2-Methylmalate + CoA, EC 2.3.1.182
   H2O + Pyruvate + Acetyl-CoA => (R)-2-Methylmalate + CoA  (cytoplasmic)
   Genes: Afer_1538

25. (R)-2-Methylmalate <=> 2-Methylmaleate + H2O, EC 4.2.1.35
   (R)-2-Methylmalate <=> 2-Methylmaleate + H2O  (cytoplasmic)
   Genes: Afer_1533 or Afer_1534

26. 2-Methylmaleate + H2O => D-erythro-3-Methylmalate, EC 4.2.1.35
   2-Methylmaleate + H2O => D-erythro-3-Methylmalate  (cytoplasmic)
   Genes: Afer_1534 or Afer_1533

27. D-erythro-3-Methylmalate + NAD+ => 2-Oxobutanoate + CO2 + NADH + H+, EC 1.1.1.85
   D-erythro-3-Methylmalate + NAD+ => 2-Oxobutanoate + CO2 + NADH + H+  (cytoplasmic)
   Genes: Afer_1984 or Afer_1536

28. Pyruvate + 2-Oxobutanoate => (S)-2-Aceto-2-hydroxybutanoate + CO2, EC 2.2.1.6
   2-Oxobutanoate + Pyruvate => (S)-2-Aceto-2-hydroxybutanoate + CO2  (cytoplasmic)
   Genes: Afer_1547 or Afer_1546 or Afer_1601

29. (S)-2-Aceto-2-hydroxybutanoate <=> (R)-3-Hydroxy-3-methyl-2-oxopentanoate, EC 1.1.1.86, 5.4.99.3
   (S)-2-Aceto-2-hydroxybutanoate <=> (R)-3-Hydroxy-3-methyl-2-oxopentanoate  (cytoplasmic)
   Genes: Afer_1545

30. (R)-3-Hydroxy-3-methyl-2-oxopentanoate + NADPH + H+ => (R)-2,3-Dihydroxy-3-methylpentanoate + NADP+, EC 1.1.1.86
   NADPH + (R)-3-Hydroxy-3-methyl-2-oxopentanoate + H+ => NADP+ + (R)-2,3-Dihydroxy-3-methylpentanoate  (cytoplasmic)
   Genes: Afer_1545

31. (R)-2,3-Dihydroxy-3-methylpentanoate => (S)-3-Methyl-2-oxopentanoic acid + H2O, EC 4.2.1.9
   (R)-2,3-Dihydroxy-3-methylpentanoate => (S)-3-Methyl-2-oxopentanoic acid + H2O  (cytoplasmic)
   Genes: Afer_1548

32. 2 Pyruvate => (S)-2-Acetolactate + CO2, EC 2.2.1.6
   2 Pyruvate => (S)-2-Acetolactate + CO2  (cytoplasmic)
   Genes: Afer_1546 or Afer_1547 or Afer_1601

33. (S)-2-Acetolactate <=> 3-Hydroxy-3-methyl-2-oxobutanoic acid, EC 1.1.1.86, 5.4.99.3
   (S)-2-Acetolactate <=> 3-Hydroxy-3-methyl-2-oxobutanoic acid  (cytoplasmic)
   Genes: Afer_1545

34. 3-Hydroxy-3-methyl-2-oxobutanoic acid + NADPH + H+ => (R)-2,3-Dihydroxy-3-methylbutanoate + NADP+, EC 1.1.1.86
   NADPH + 3-Hydroxy-3-methyl-2-oxobutanoic acid + H+ => NADP+ + (R)-2,3-Dihydroxy-3-methylbutanoate  (cytoplasmic)
   Genes: Afer_1545

35. (R)-2,3-Dihydroxy-3-methylbutanoate => 3-Methyl-2-oxobutanoic acid + H2O, EC 4.2.1.9
   (R)-2,3-Dihydroxy-3-methylbutanoate => H2O + 3-Methyl-2-oxobutanoic acid  (cytoplasmic)
   Genes: Afer_1548

36. (2R,3S)-3-Isopropylmalate + NAD+ => (2S)-2-Isopropyl-3-oxosuccinate + NADH + H+, EC 1.1.1.85
   (2R,3S)-3-Isopropylmalate + NAD+ => (2S)-2-Isopropyl-3-oxosuccinate + NADH + H+  (cytoplasmic)
   Genes: Afer_1536 or Afer_1984

37. (2S)-2-Isopropyl-3-oxosuccinate => 4-Methyl-2-oxopentanoate + CO2, EC 1.1.1.85
   (2S)-2-Isopropyl-3-oxosuccinate => CO2 + 4-Methyl-2-oxopentanoate  (cytoplasmic)
   Genes: Afer_1536 or Afer_1984

Genes: Afer_1536, Afer_1984, Afer_1545, Afer_0941, Afer_0575, Afer_1662, Afer_0700, Afer_0112, Afer_1408, Afer_1548, Afer_1531, Afer_1110, Afer_1881, Afer_1835, Afer_1534, Afer_1533, Afer_1529, Afer_1547, Afer_1546, Afer_1601, Afer_1665, Afer_1537, Afer_1663, Afer_1538, Afer_0111, Afer_1664

Subsystem: 2-Oxocarboxylic acid metabolism